Oscillatoria-nigro-viridis (paromita98/RECONSTRUCTION-OF-GENOME-SCALE-METABOLIC-MODEL): ethylene biosynthesis II (microbes)
Organism: an organism or community that the file does not name
7 reactions and 1 gene.

1. L-Glutamate 5-semialdehyde:NAD+ oxidoreductase, EC 1.2.1.88, 1.5.1.12
   H2O + NAD + L-Glutamate5-semialdehyde -> 2 H+ + NADH + L-Glutamate  (cytosol)
   Genes: NC_019729_1_976207_977715
   KEGG R00245; MetaNetX MNXR103352

2. L-glutamate 5-semialdehyde dehydratase (spontaneous)
   L-Glutamate5-semialdehyde -> H2O + H+ + 1-Pyrroline-5-carboxylate  (cytosol)
   KEGG R03314; MetaNetX MNXR99897

3. (S)-1-pyrroline-5-carboxylate:NAD+ oxidoreductase, EC 1.2.1.88, 1.5.1.12
   2 H2O + NAD + 1-Pyrroline-5-carboxylate -> H+ + NADH + L-Glutamate  (cytosol)
   Genes: NC_019729_1_976207_977715
   KEGG R00707; MetaNetX MNXR102301

4. (S)-1-pyrroline-5-carboxylate:NADP+ oxidoreductase, EC 1.2.1.88, 1.5.1.12
   2 H2O + NADP + 1-Pyrroline-5-carboxylate -> H+ + L-Glutamate + NADPH  (cytosol)
   Genes: NC_019729_1_976207_977715
   KEGG R00708; MetaNetX MNXR106651

5. L-1-Pyrroline-3-hydroxy-5-carboxylate:NAD+ oxidoreductase, EC 1.2.1.88, 1.5.1.12
   2 H2O + NAD + 3-Hydroxy-L-1-pyrroline-5-carboxylate <-> H+ + NADH + 4-Hydroxy-L-glutamate  (cytosol)
   Genes: NC_019729_1_976207_977715

6. L-1-Pyrroline-3-hydroxy-5-carboxylate:NADP+ oxidoreductase, EC 1.2.1.88, 1.5.1.12
   2 H2O + NADP + 3-Hydroxy-L-1-pyrroline-5-carboxylate <-> H+ + NADPH + 4-Hydroxy-L-glutamate  (cytosol)
   Genes: NC_019729_1_976207_977715

7. L-erythro-4-Hydroxyglutamate:NAD+ oxidoreductase, EC 1.2.1.88, 1.5.1.12
   2 H+ + NADH + 4-Hydroxy-L-glutamate <-> H2O + NAD + L-4-Hydroxyglutamatesemialdehyde  (cytosol)
   Genes: NC_019729_1_976207_977715